Pentose and glucuronate interconversions in Flavobacterium johnsoniae (strain ATCC 17061 / DSM 2064 / UW101)
Subsystem of Path2Models BMID000000140637, a genome-scale metabolic model of Flavobacterium johnsoniae (strain ATCC 17061 / DSM 2064 / UW101). It holds 19 reactions and 28 genes.
The model assigns no subsystems; reactions are grouped by the KEGG pathway of their KEGG reaction, so a group may be only a fragment of its pathway. Arrows are two-way because the pipeline did not curate directions.

1. D-Ribulose-5-phosphate 3-epimerase, EC 5.1.3.1
   D-xylulose 5-phosphate(2-) <=> D-ribulose 5-phosphate(2-)  (intracellular)
   Genes: rpe or MetaCyc_GIXN_1462_MONOMER
   KEGG R01529

2. ATP:D-ribulose 5-phosphotransferase, EC 2.7.1.16, 2.7.1.47
   H(+) + D-ribulose 5-phosphate(2-) + ADP <=> ATP + D-Ribulose  (intracellular)
   Genes: FJOH_RS05820
   KEGG R01526

3. beta-D-glucuronoside glucuronosohydrolase, EC 3.2.1.31
   acceptor beta-D-glucuronoside + H2O <=> D-glucopyranuronate + a primary alcohol  (intracellular)
   Genes: FJOH_RS10840 or FJOH_RS21690
   KEGG R01478

4. D-glucuronate aldose-ketose-isomerase, EC 5.3.1.12
   D-glucopyranuronate <=> D-fructuronate  (intracellular)
   Genes: uxaC
   KEGG R01482

5. L-Arabinose aldose-ketose-isomerase, EC 5.3.1.4
   L-arabinopyranose <=> L-Ribulose  (intracellular)
   Genes: araA
   KEGG R01761

6. ATP:L-ribulose 5-phosphotransferase, EC 2.7.1.16
   H(+) + ADP + L-ribulose 5-phosphate(2-) <=> L-Ribulose + ATP  (intracellular)
   Genes: FJOH_RS05820
   KEGG R02439

7. L-ribulose-5-phosphate 4-epimerase, EC 5.1.3.4
   D-xylulose 5-phosphate(2-) <=> L-ribulose 5-phosphate(2-)  (intracellular)
   Genes: FJOH_RS05825 or MetaCyc_GIXN_1142_MONOMER
   KEGG R05850

8. ATP:D-xylulose 5-phosphotransferase, EC 2.7.1.17
   H(+) + D-xylulose 5-phosphate(2-) + ADP <=> ATP + D-Xylulose  (intracellular)
   Genes: FJOH_RS10425
   KEGG R01639

9. D-xylose aldose-ketose-isomerase, EC 5.3.1.5
   D-xylose <=> D-Xylulose  (intracellular)
   Genes: xylA
   KEGG R01432

10. D-Galacturonate aldose-ketose-isomerase, EC 5.3.1.12
   D-Tagaturonate <=> alpha-D-galacturonate  (intracellular)
   Genes: uxaC
   KEGG R01983

11. Pectin pectylhydrolase, EC 3.1.1.11
   H2O + a pectin <=> methanol + Pectate  (intracellular)
   Genes: FJOH_RS21175 or pelA
   KEGG R02362, R06250

12. (1->4)-alpha-D-galacturonan reducing-end-disaccharide-lyase, EC 4.2.2.2, 4.2.2.9
   4-(4-deoxy-alpha-D-gluc-4-enuronosyl)-D-galacturonate + Pectate <=> Pectate  (intracellular)
   Genes: FJOH_RS13315
   KEGG R02361

13. 5-Dehydro-4-deoxy-D-glucuronate ketol-isomerase, EC 5.3.1.17
   5-dehydro-4-deoxy-D-glucuronate <=> 3-deoxy-D-glycero-hexo-2,5-diulosonate  (intracellular)
   Genes: kduI or MetaCyc_GIXN_4334_MONOMER
   KEGG R04383

14. 2-Dehydro-3-deoxy-D-gluconate:NAD+ 5-oxidoreductase, EC 1.1.1.125, 1.1.1.127
   H(+) + NADH(2-) + 3-deoxy-D-glycero-hexo-2,5-diulosonate <=> 2-dehydro-3-deoxy-D-gluconate + NAD(+)  (intracellular)
   Genes: MetaCyc_GIXN_4333_MONOMER
   KEGG R01542

15. D-mannonate hydro-lyase, EC 4.2.1.8
   H2O + 2-dehydro-3-deoxy-D-gluconate <=> D-mannonate  (intracellular)
   Genes: uxuA or uxuA or MetaCyc_GIXN_2045_MONOMER or MetaCyc_GIXN_4256_MONOMER
   KEGG R05606

16. D-altronate hydro-lyase (2-dehydro-3-deoxy-D-gluconate-forming), EC 4.2.1.7
   H2O + 2-dehydro-3-deoxy-D-gluconate <=> D-altronate  (intracellular)
   Genes: FJOH_RS22020 or MetaCyc_GIXN_4328_MONOMER
   KEGG R01540

17. D-Altronate:NAD+ 3-oxidoreductase, EC 1.1.1.57, 1.1.1.58
   H(+) + NADH(2-) + D-Tagaturonate <=> D-altronate + NAD(+)  (intracellular)
   Genes: FJOH_RS22025
   KEGG R02555

18. UDP-glucose:NAD+ 6-oxidoreductase, EC 1.1.1.22
   H2O + UDP-D-glucose(2-) + 2 NAD(+) <=> 3 H(+) + 2 NADH(2-) + UDP-alpha-D-glucuronate(3-)  (intracellular)
   Genes: FJOH_RS01890 or MetaCyc_GIXN_369_MONOMER
   KEGG R00286

19. 2,5-dioxopentanoate:NADP+ 5-oxidoreductase, EC 1.2.1.-, 1.2.1.26, 1.2.1.3
   H2O + NADP(+) + 2,5-dioxopentanoate <=> 2 H(+) + 2-oxoglutarate + NADPH  (intracellular)
   Genes: amaB or FJOH_RS15380 or FJOH_RS24335
   KEGG R00264